One subsystem of akk_GCF_026072915.1 (Zhangjyfree/fast-mic-manuscript), a genome-scale metabolic model of an organism or community that the file does not name: 7 reactions and 2 genes.

1. pyruvate:pyruvate acetaldehydetransferase (decarboxylating), EC 2.2.1.6
   H+ + 2 Pyruvate => CO2 + ALCTT  (cytosol)
   Genes: NZ_AP025943_1_90

2. 2-Acetolactate pyruvate-lyase (carboxylating), EC 2.2.1.6
   ALCTT + TPP <=> Pyruvate + 2-Hydroxyethyl-ThPP  (cytosol)
   Genes: NZ_AP025943_1_90

3. pyruvate:thiamin diphosphate acetaldehydetransferase (decarboxylating), EC 2.2.1.6
   H+ + Pyruvate + TPP => CO2 + 2-Hydroxyethyl-ThPP  (cytosol)
   Genes: NZ_AP025943_1_90 and NZ_AP025943_1_908

4. (S)-2-Aceto-2-hydroxybutanoate pyruvate-lyase (carboxylating), EC 2.2.1.6
   2-Hydroxyethyl-ThPP + 2-Oxobutyrate <=> TPP + 2-Aceto-2-hydroxybutanoate  (cytosol)
   Genes: NZ_AP025943_1_90

5. (S)-2-Acetolactate pyruvate-lyase (carboxylating), EC 2.2.1.6
   TPP + (2S)-2-hydroxy-2-methyl-3-oxobutanoate <=> Pyruvate + 2-Hydroxyethyl-ThPP  (cytosol)
   Genes: NZ_AP025943_1_90

6. pyruvate:2-oxobutanoate acetaldehydetransferase (decarboxylating), EC 2.2.1.6
   H+ + Pyruvate + 2-Oxobutyrate => CO2 + 2-Aceto-2-hydroxybutanoate  (cytosol)
   Genes: NZ_AP025943_1_90

7. pyruvate:pyruvate acetaldehydetransferase (decarboxylating), EC 2.2.1.6
   H+ + 2 Pyruvate => CO2 + (2S)-2-hydroxy-2-methyl-3-oxobutanoate  (cytosol)
   Genes: NZ_AP025943_1_90

Genes: NZ_AP025943_1_90, NZ_AP025943_1_908

Subsystem: pyruvate fermentation to (R)-acetoin II